Pathway: Base excision repair - Micavibrio aeruginosavorus EPB
KEGG pathway man03410
Organism: Micavibrio aeruginosavorus EPB (Prokaryotes > Bacteria > Bdellovibrionota > Micavibrio)
Projected from a reference pathway through KEGG orthologs, so not all of it need apply to this organism.
Only part of this genome's gene assignments is listed here.
Class: Genetic Information Processing > Replication and repair

[Genes]
* A11S_2112: DNA-3-methyladenine glycosylase I [K01246; EC 3.2.2.20]
* A11S_1798: DNA ligase (NAD+) [K01972; EC 6.5.1.2]
* A11S_2182: DNA polymerase I [K02335; EC 2.7.7.7]
* A11S_1159: A/G-specific adenine glycosylase [K03575; EC 3.2.2.31]
* A11S_1272: uracil-DNA glycosylase [K03648; EC 3.2.2.27]
* A11S_994: single-stranded-DNA-specific exonuclease [K07462; EC 3.1.-.-]
* A11S_357: formamidopyrimidine-DNA glycosylase [K10563; EC 3.2.2.23, 4.2.99.18]
* A11S_1688: endonuclease III [K10773; EC 3.2.2.-, 4.2.99.18]
* A11S_1888: uracil-DNA glycosylase [K21929; EC 3.2.2.27]
